Biosynthesis of nucleotide sugars - Ktedonosporobacter rubrisoli
KEGG pathway kbs01250
Organism: Ktedonosporobacter rubrisoli (Prokaryotes > Bacteria > Chloroflexota > Ktedonosporobacter)
Derived from the reference map by orthology, which does not show that the pathway is active here.
Class: Pathway map

## GDP-Man biosynthesis, Fru-6P => GDP-Man (module M01000, complete in this genome)
Step 1: D-Fructose 6-phosphate <=> D-Mannose 6-phosphate. D-Mannose 6-phosphate <=> D-Fructose 6-phosphate (R00772, EC 5.3.1.8). Catalysed by mannose-6-phosphate isomerase: EPA93_41450.
Step 2: D-Mannose 6-phosphate <=> D-Mannose 1-phosphate (R01818, EC 5.4.2.8). Catalysed by phosphomannomutase: manB (EPA93_42250); mannose-1-phosphate guanylyltransferase / phosphomannomutase: EPA93_40645.
Step 3: D-Mannose 1-phosphate => GDP-mannose. GTP + D-Mannose 1-phosphate <=> Diphosphate + GDP-mannose (R00885, EC 2.7.7.13). Catalysed by mannose-1-phosphate guanylyltransferase: EPA93_19320; mannose-1-phosphate guanylyltransferase / phosphomannomutase: EPA93_40645.

## UDP-Gal biosynthesis, Gal => UDP-Gal (module M00554, complete in this genome)
Step 1: alpha-D-Galactose => alpha-D-Galactose 1-phosphate. ATP + alpha-D-Galactose <=> ADP + alpha-D-Galactose 1-phosphate (R01092, EC 2.7.1.6). Catalysed by galactokinase: galK (EPA93_20350).
Step 2: alpha-D-Galactose 1-phosphate => UDP-alpha-D-galactose. UDP-glucose + alpha-D-Galactose 1-phosphate <=> D-Glucose 1-phosphate + UDP-alpha-D-galactose (R00955, EC 2.7.7.12). Catalysed by UDPglucose--hexose-1-phosphate uridylyltransferase: galT (EPA93_20355).

## UDP-MurNAc biosynthesis, Fru-6P => UDP-MurNAc (module M00995, partly present)
Step 1: D-Fructose 6-phosphate => D-Glucosamine 6-phosphate. L-Glutamine + D-Fructose 6-phosphate <=> L-Glutamate + D-Glucosamine 6-phosphate (R00768, EC 2.6.1.16). Catalysed by glutamine---fructose-6-phosphate transaminase (isomerizing): EPA93_13505, glmS (EPA93_29900), EPA93_33175, EPA93_46535.
Step 2: D-Glucosamine 6-phosphate => alpha-D-Glucosamine 1-phosphate. Reaction R02060. No gene is listed for this step.
Step 3: alpha-D-Glucosamine 1-phosphate => N-Acetyl-alpha-D-glucosamine 1-phosphate. Acetyl-CoA + alpha-D-Glucosamine 1-phosphate <=> CoA + N-Acetyl-alpha-D-glucosamine 1-phosphate (R05332, EC 2.3.1.157). Catalysed by bifunctional UDP-N-acetylglucosamine pyrophosphorylase / glucosamine-1-phosphate N-acetyltransferase: glmU (EPA93_43605).
Step 4: N-Acetyl-alpha-D-glucosamine 1-phosphate => UDP-N-acetyl-alpha-D-glucosamine. UTP + N-Acetyl-alpha-D-glucosamine 1-phosphate <=> Diphosphate + UDP-N-acetyl-alpha-D-glucosamine (R00416, EC 2.7.7.23). Catalysed by bifunctional UDP-N-acetylglucosamine pyrophosphorylase / glucosamine-1-phosphate N-acetyltransferase: glmU.
Step 5: UDP-N-acetyl-alpha-D-glucosamine => UDP-N-acetyl-3-(1-carboxyvinyl)-D-glucosamine. Phosphoenolpyruvate + UDP-N-acetyl-alpha-D-glucosamine <=> UDP-N-acetyl-3-(1-carboxyvinyl)-D-glucosamine + Orthophosphate (R00660, EC 2.5.1.7). Catalysed by UDP-N-acetylglucosamine 1-carboxyvinyltransferase: murA (EPA93_25165), murA (EPA93_44100).
Step 6: UDP-N-acetyl-3-(1-carboxyvinyl)-D-glucosamine => UDP-N-acetylmuramate. UDP-N-acetylmuramate + NAD+ <=> UDP-N-acetyl-3-(1-carboxyvinyl)-D-glucosamine + NADH + H+ (R03191, EC 1.3.1.98). Catalysed by UDP-N-acetylmuramate dehydrogenase: murB (EPA93_36555). Alternatively: UDP-N-acetylmuramate + NADP+ <=> UDP-N-acetyl-3-(1-carboxyvinyl)-D-glucosamine + NADPH + H+ (R03192, EC 1.3.1.98). Catalysed by UDP-N-acetylmuramate dehydrogenase: murB.

## ADP-LDmanHep biosynthesis, sedoheptulose-7P => ADP-LDmanHep (module M00064, partly present)
Step 1: Sedoheptulose 7-phosphate <=> D-glycero-beta-D-manno-Heptose 7-phosphate (R05645, EC 5.3.1.28). Catalysed by D-sedoheptulose 7-phosphate isomerase: EPA93_20980, EPA93_37995, EPA93_43840, EPA93_43850.
Step 2: D-glycero-beta-D-manno-Heptose 7-phosphate => D-glycero-beta-D-manno-Heptose 1,7-bisphosphate. ATP + D-glycero-beta-D-manno-Heptose 7-phosphate <=> ADP + D-glycero-beta-D-manno-Heptose 1,7-bisphosphate (R05646, EC 2.7.1.167). Catalysed by D-beta-D-heptose 7-phosphate kinase / D-beta-D-heptose 1-phosphate adenosyltransferase: rfaE2 (EPA93_20970), EPA93_46405; D-glycero-beta-D-manno-heptose-7-phosphate kinase: EPA93_26800.
Step 3: D-glycero-beta-D-manno-Heptose 1,7-bisphosphate => D-glycero-beta-D-manno-Heptose 1-phosphate. D-glycero-beta-D-manno-Heptose 1,7-bisphosphate + H2O <=> D-glycero-beta-D-manno-Heptose 1-phosphate + Orthophosphate (R05647, EC 3.1.3.82). Catalysed by D-glycero-D-manno-heptose 1,7-bisphosphate phosphatase: EPA93_20975, gmhB (EPA93_25250).
Step 4: D-glycero-beta-D-manno-Heptose 1-phosphate => ADP-D-glycero-beta-D-manno-heptose. ATP + D-glycero-beta-D-manno-Heptose 1-phosphate <=> Diphosphate + ADP-D-glycero-beta-D-manno-heptose (R05644, EC 2.7.7.70). Catalysed by D-beta-D-heptose 7-phosphate kinase / D-beta-D-heptose 1-phosphate adenosyltransferase: rfaE2, EPA93_46405; D-glycero-beta-D-manno-heptose 1-phosphate adenylyltransferase: EPA93_26795.
Step 5: ADP-D-glycero-beta-D-manno-heptose => ADP-L-glycero-beta-D-manno-heptose. Reaction R05176. No gene is listed for this step.

## GDP-DDmanHep biosynthesis, sedoheptulose-7P => GDP-DDmanHep (module M01028, partly present)
Step 1: Sedoheptulose 7-phosphate <=> D-glycero-alpha-D-manno-Heptose 7-phosphate (R09769, EC 5.3.1.28). Catalysed by D-sedoheptulose 7-phosphate isomerase: EPA93_20980, EPA93_37995, EPA93_43840, EPA93_43850.
Step 2: D-glycero-alpha-D-manno-Heptose 7-phosphate => D-glycero-alpha-D-manno-Heptose 1,7-bisphosphate. D-glycero-alpha-D-manno-Heptose 7-phosphate + ATP <=> D-glycero-alpha-D-manno-Heptose 1,7-bisphosphate + ADP (R09770, EC 2.7.1.168). Catalysed by D-glycero-alpha-D-manno-heptose-7-phosphate kinase: EPA93_37990.
Step 3: D-glycero-alpha-D-manno-Heptose 1,7-bisphosphate => D-glycero-alpha-D-manno-Heptose 1-phosphate. D-glycero-alpha-D-manno-Heptose 1,7-bisphosphate + H2O <=> D-glycero-alpha-D-manno-Heptose 1-phosphate + Orthophosphate (R09771, EC 3.1.3.83). Catalysed by D-glycero-D-manno-heptose 1,7-bisphosphate phosphatase: EPA93_20975, gmhB.
Step 4: D-glycero-alpha-D-manno-Heptose 1-phosphate => GDP-D-glycero-alpha-D-manno-heptose. Reaction R09772. No gene is listed for this step.

## UDP-ManNAc3NAcA biosynthesis, UDP-GlcNAc => UDP-ManNAc3NAcA (module M01035, partly present)
Step 1: UDP-N-acetyl-alpha-D-glucosamine => UDP-N-acetyl-2-amino-2-deoxy-D-glucuronate. UDP-N-acetyl-alpha-D-glucosamine + 2 NAD+ + H2O <=> UDP-N-acetyl-2-amino-2-deoxy-D-glucuronate + 2 NADH + 2 H+ (R00421, EC 1.1.1.136). Catalysed by UDP-N-acetyl-D-glucosamine dehydrogenase: EPA93_21255.
Step 2: UDP-N-acetyl-2-amino-2-deoxy-D-glucuronate => UDP-2-acetamido-2-deoxy-alpha-D-ribo-hex-3-uluronate. UDP-N-acetyl-2-amino-2-deoxy-D-glucuronate + NAD+ <=> UDP-2-acetamido-2-deoxy-alpha-D-ribo-hex-3-uluronate + NADH + H+ (R10140, EC 1.1.1.335). Catalysed by UDP-N-acetyl-2-amino-2-deoxyglucuronate dehydrogenase: EPA93_43700.
Step 3: UDP-2-acetamido-2-deoxy-alpha-D-ribo-hex-3-uluronate => UDP-2-acetamido-3-amino-2,3-dideoxy-alpha-D-glucuronate. Reaction R10141. No gene is listed for this step.
Step 4: UDP-2-acetamido-3-amino-2,3-dideoxy-alpha-D-glucuronate => UDP-2,3-diacetamido-2,3-dideoxy-alpha-D-glucuronate. Acetyl-CoA + UDP-2-acetamido-3-amino-2,3-dideoxy-alpha-D-glucuronate <=> CoA + UDP-2,3-diacetamido-2,3-dideoxy-alpha-D-glucuronate (R10100, EC 2.3.1.201). Catalysed by UDP-2-acetamido-3-amino-2,3-dideoxy-glucuronate N-acetyltransferase: EPA93_21210.
Step 5: UDP-2,3-diacetamido-2,3-dideoxy-alpha-D-glucuronate => UDP-2,3-diacetamido-2,3-dideoxy-alpha-D-mannuronate. Reaction R09600. No gene is listed for this step.

## UDP-Glc biosynthesis, Glc => UDP-Glc (module M00549, partly present)
Step 1: alpha-D-Glucose => alpha-D-Glucose 6-phosphate. ATP + alpha-D-Glucose <=> ADP + alpha-D-Glucose 6-phosphate (R01786, EC 2.7.1.2). Catalysed by glucokinase: glk (EPA93_17605); glucokinase: EPA93_31430, EPA93_32730, EPA93_41215, EPA93_41550, EPA93_46205.
Step 2: alpha-D-Glucose 6-phosphate => D-Glucose 1-phosphate. Reaction R00959. No gene is listed for this step.
Step 3: D-Glucose 1-phosphate => UDP-glucose. UTP + D-Glucose 1-phosphate <=> Diphosphate + UDP-glucose (R00289, EC 2.7.7.9). Catalysed by UTP--glucose-1-phosphate uridylyltransferase: galU (EPA93_33315).

## UDP-Xyl/L-Ara biosynthesis, UDP-Glc => UDP-Xyl => UDP-L-Ala (module M00997, partly present)
Step 1: UDP-glucose => UDP-glucuronate. UDP-glucose + H2O + 2 NAD+ <=> UDP-glucuronate + 2 NADH + 2 H+ (R00286, EC 1.1.1.22). Catalysed by UDPglucose 6-dehydrogenase: EPA93_13370.
Step 2: UDP-glucuronate => UDP-D-xylose. UDP-glucuronate <=> UDP-D-xylose + CO2 (R01384, EC 4.1.1.35). Catalysed by UDP-glucuronate decarboxylase: EPA93_20705.
Step 3: UDP-D-xylose <=> UDP-L-arabinose. Reaction R01473. No gene is listed for this step.

## Further reactions
  dTDP-4-dehydro-beta-L-rhamnose => dTDP-L-rhamnose. dTDP-L-rhamnose + NADP+ <=> dTDP-4-dehydro-beta-L-rhamnose + NADPH + H+ (R02777, EC 1.1.1.133). Catalysed by dTDP-4-dehydrorhamnose reductase: EPA93_13890.
  N-Acetylmuramic acid 6-phosphate => N-Acetylmuramate. N-Acetylmuramic acid 6-phosphate + H2O <=> N-Acetylmuramate + Orthophosphate (R11785, EC 3.1.3.105). Catalysed by N-acetyl-D-muramate 6-phosphate phosphatase: EPA93_24335.
  UDP-glucose <=> UDP-alpha-D-galactose (R00291, EC 5.1.3.2). Catalysed by UDP-glucose 4-epimerase: EPA93_23315, EPA93_38000, EPA93_39995, EPA93_40655.
  alpha-D-Glucose 6-phosphate <=> D-Fructose 6-phosphate (R13199, EC 5.3.1.9). Catalysed by glucose-6-phosphate isomerase: EPA93_18660.
  D-Fructose => D-Fructose 6-phosphate. ATP + D-Fructose <=> ADP + D-Fructose 6-phosphate (R00760, EC 2.7.1.4). Catalysed by fructokinase: EPA93_07365.

## Modules complete in this genome
  UDP-Gal biosynthesis, Gal => UDP-Gal (M00554)
  GDP-Man biosynthesis, Fru-6P => GDP-Man (M01000)
